One subsystem of AGORA2 Helicobacter pylori 83, a genome-scale metabolic model of Helicobacter pylori 83, version 2.01: 14 reactions and 9 genes.
Reactions are grouped by the subsystem they have in other AGORA2 strains.

1. 1-deoxy-D-xylulose 5-phosphate synthase, EC 4.1.3.37
   Glyceraldehyde 3-phosphate + proton + Pyruvate -> Carbon dioxide + 1-deoxy-D-xylulose 5-phosphate  (cytoplasm)
   Genes: 585538.3.421.peg

2. 1-deoxy-D-xylulose reductoisomerase, reversible, EC 1.1.1.267
   1-deoxy-D-xylulose 5-phosphate + proton + Nicotinamide adenine dinucleotide phosphate - reduced <-> 2-C-methyl-D-erythritol 4-phosphate + Nicotinamide adenine dinucleotide phosphate  (cytoplasm)
   Genes: HMPREF0462_RS01315 or WP_000260795.1

3. 2-C-methyl-D-erythritol 4-phosphate cytidylyltransferase, EC 2.7.7.60
   2-C-methyl-D-erythritol 4-phosphate + CTP + proton -> 4-(cytidine 5-diphospho)-2-C-methyl-D-erythritol + Diphosphate  (cytoplasm)
   Genes: HMPREF0462_RS02380

4. 4-(cytidine 5-diphospho)-2-C-methyl-D-erythritol kinase, EC 2.7.1.148
   4-(cytidine 5-diphospho)-2-C-methyl-D-erythritol + ATP -> 2-phospho-4-(cytidine 5-diphospho)-2-C-methyl-D-erythritol + ADP + proton  (cytoplasm)
   Genes: HMPREF0462_RS06955

5. 2-C-methyl-D-erythritol 2,4-cyclodiphosphate synthase, EC 4.6.1.12
   2-phospho-4-(cytidine 5-diphospho)-2-C-methyl-D-erythritol -> 2-C-methyl-D-erythritol 2,4-cyclodiphosphate + CMP  (cytoplasm)
   Genes: HMPREF0462_RS02380

6. 2C-methyl-D-erythritol 2,4 cyclodiphosphate dehydratase, EC 1.17.7.1
   2-C-methyl-D-erythritol 2,4-cyclodiphosphate + Nicotinamide adenine dinucleotide - reduced -> 1-hydroxy-2-methyl-2-(E)-butenyl 4-diphosphate + Water + Nicotinamide adenine dinucleotide  (cytoplasm)
   Genes: HMPREF0462_RS03805

7. 1-hydroxy-2-methyl-2-(E)-butenyl 4-diphosphate reductase (dmpp), EC 1.17.1.2
   1-hydroxy-2-methyl-2-(E)-butenyl 4-diphosphate + proton + Nicotinamide adenine dinucleotide - reduced -> Dimethylallyl diphosphate + Water + Nicotinamide adenine dinucleotide  (cytoplasm)
   Genes: HMPREF0462_RS05175 or WP_000403571.1

8. 4-hydroxy-3-methylbut-2-enyl diphosphate reductase (NADP), reversible, EC 1.17.1.2
   1-hydroxy-2-methyl-2-(E)-butenyl 4-diphosphate + proton + Nicotinamide adenine dinucleotide phosphate - reduced <-> Dimethylallyl diphosphate + Water + Nicotinamide adenine dinucleotide phosphate  (cytoplasm)
   Genes: HMPREF0462_RS05175 or WP_000403571.1

9. dimethylallyl-diphosphate:leachianone-G 2-dimethylallyltransferase
   Dimethylallyl diphosphate + Leachianone G <-> Diphosphate + Sophoraflavanone G  (cytoplasm)
   Genes: HMPREF0462_RS06805

10. 1-hydroxy-2-methyl-2-(E)-butenyl 4-diphosphate reductase (ipdp), EC 1.17.1.2
   1-hydroxy-2-methyl-2-(E)-butenyl 4-diphosphate + proton + Nicotinamide adenine dinucleotide - reduced -> Water + Isopentenyl diphosphate + Nicotinamide adenine dinucleotide  (cytoplasm)
   Genes: HMPREF0462_RS05175 or WP_000403571.1

11. all-trans-Heptaprenyltransferase, EC 2.5.1.90
   all-trans-Heptaprenyl diphosphate + Isopentenyl diphosphate -> all-trans-Octaprenyl diphosphate + Diphosphate  (cytoplasm)

12. trans-hexaprenyltranstransferase, EC 2.5.1.30
   all-trans-Hexaprenyl diphosphate + Isopentenyl diphosphate -> all-trans-Heptaprenyl diphosphate + Diphosphate  (cytoplasm)

13. Hexaprenyl-pyrophosphate-synthase, EC 2.5.1.83
   Farnesyl diphosphate + 3 Isopentenyl diphosphate -> all-trans-Hexaprenyl diphosphate + 3 Diphosphate  (cytoplasm)

14. isopentenyl-diphosphateNAD(P)+ oxidoreductase, EC 1.17.1.2
   1-hydroxy-2-methyl-2-(E)-butenyl 4-diphosphate + proton + Nicotinamide adenine dinucleotide phosphate - reduced -> Water + Isopentenyl diphosphate + Nicotinamide adenine dinucleotide phosphate  (cytoplasm)
   Genes: HMPREF0462_RS05175 or WP_000403571.1

Subsystem: Terpenoid backbone biosynthesis